Galactose metabolism in Opitutus terrae (strain DSM 11246 / PB90-1)
Subsystem of Path2Models BMID000000141851, a genome-scale metabolic model of Opitutus terrae (strain DSM 11246 / PB90-1). It holds 23 reactions and 23 genes.
The model assigns no subsystems; reactions are grouped by the KEGG pathway of their KEGG reaction, so a group may be only a fragment of its pathway. Arrows are two-way because the pipeline did not curate directions.

1. alpha-D-Glucose 1-phosphate 1,6-phosphomutase, EC 5.4.2.10, 5.4.2.2, 5.4.2.5, 5.4.2.6, 5.4.2.8
   alpha-D-glucose 6-phosphate(2-) <=> alpha-D-glucose 1-phosphate(2-)  (intracellular)
   Genes: Oter_3746 or MetaCyc_GHBR_3811_MONOMER

2. UTP:alpha-D-glucose-1-phosphate uridylyltransferase, EC 2.7.7.9
   H(+) + diphosphate(3-) + UDP-D-glucose(2-) <=> H(+) + UTP (3-) + alpha-D-glucose 1-phosphate(2-)  (intracellular)
   Genes: Oter_1565

3. UDP-glucose:alpha-D-galactose-1-phosphate uridylyltransferase, EC 2.7.7.12
   alpha-D-galactose 1-phosphate(2-) + UDP-D-glucose(2-) <=> alpha-D-glucose 1-phosphate(2-) + UDP-alpha-D-galactose  (intracellular)

4. UDP-glucose 4-epimerase, EC 5.1.3.2
   UDP-D-glucose(2-) <=> UDP-alpha-D-galactose  (intracellular)
   Genes: Oter_2971 or Oter_3289 or Oter_3975 or MetaCyc_GHBR_3029_MONOMER or MetaCyc_GHBR_3350_MONOMER

5. UDP-D-galactopyranose furanomutase, EC 5.4.99.9
   UDP-alpha-D-galactose <=> UDP-alpha-D-galactofuranose  (intracellular)
   Genes: MetaCyc_GHBR_3686_MONOMER

6. UTP:D-Tagatose 6-phosphate 1-phosphotransferase, EC 2.7.1.11
   2 H(+) + D-tagatose 1,6-bisphosphate + UDP <=> UTP (3-) + D-tagatofuranose 6-phosphate(2-)  (intracellular)
   Genes: Oter_1401

7. ATP:D-tagatose-6-phosphate 1-phosphotransferase, EC 2.7.1.11, 2.7.1.144, 2.7.1.145, 2.7.1.56
   H(+) + D-tagatose 1,6-bisphosphate + ADP <=> ATP + D-tagatofuranose 6-phosphate(2-)  (intracellular)
   Genes: Oter_1401

8. CTP:D-Tagatose 6-phosphate 1-phosphotransferase, EC 2.7.1.11
   2 H(+) + D-tagatose 1,6-bisphosphate + CDP <=> CTP(3-) + D-tagatofuranose 6-phosphate(2-)  (intracellular)
   Genes: Oter_1401

9. ITP:D-Tagatose 6-phosphate 1-phosphotransferase, EC 2.7.1.11
   2 H(+) + D-tagatose 1,6-bisphosphate + IDP <=> ITP(3-) + D-tagatofuranose 6-phosphate(2-)  (intracellular)
   Genes: Oter_1401

10. ATP:alpha-D-glucose 6-phosphotransferase, EC 2.7.1.1, 2.7.1.2
   H(+) + alpha-D-glucose 6-phosphate(2-) + ADP <=> ATP + alpha-D-glucose  (intracellular)
   Genes: Oter_2895 or Oter_0069

11. Lactose galactohydrolase, EC 3.2.1.108, 3.2.1.23
   H2O + lactose <=> D-galactopyranose + alpha-D-glucose  (intracellular)
   Genes: Oter_0992 or Oter_1355 or Oter_3378 or Oter_3614

12. alpha-D-Glucose 6-phosphate phosphohydrolase, EC 3.1.3.9
   H2O + alpha-D-glucose 6-phosphate(2-) <=> phosphate + alpha-D-glucose  (intracellular)
   Genes: Oter_0069 or Oter_2895

13. R03634, EC 3.2.1.22
   raffinose + D-galactopyranose <=> stachyose + H2O  (intracellular)
   Genes: Oter_2301 or Oter_3220

14. R05549, EC 3.2.1.22
   melibiose + D-galactopyranose <=> manninotriose + H2O  (intracellular)
   Genes: Oter_2301 or Oter_3220

15. Raffinose galactohydrolase, EC 3.2.1.22
   H2O + raffinose <=> sucrose + D-galactopyranose  (intracellular)
   Genes: Oter_2301 or Oter_3220

16. Galactosylglycerol galactohydrolase, EC 3.2.1.22
   H2O + 3-beta-D-galactosyl-sn-glycerol <=> alditol + D-galactopyranose  (intracellular)
   Genes: Oter_2301 or Oter_3220

17. Epimelibiose galactohydrolase, EC 3.2.1.22
   H2O + Epimelibiose <=> D-mannopyranose + D-galactopyranose  (intracellular)
   Genes: Oter_2301 or Oter_3220

18. Melibiitol galactohydrolase, EC 3.2.1.22
   H2O + 1-O-β-D-glucopyranosyl-D-mannitol <=> D-glucitol + D-galactopyranose  (intracellular)
   Genes: Oter_2301 or Oter_3220

19. 3-O-alpha-D-Galactosyl-1D-myo-inositol galactohydrolase, EC 3.2.1.22
   H2O + alpha-D-galactosyl-(1->3)-1D-myo-inositol <=> myo-inositol + D-galactopyranose  (intracellular)
   Genes: Oter_2301 or Oter_3220

20. ATP:D-galactose 1-phosphotransferase, EC 2.7.1.6
   H(+) + alpha-D-galactose 1-phosphate(2-) + ADP <=> ATP + D-galactopyranose  (intracellular)
   Genes: Oter_0502

21. Galactan galactohydrolase, EC 3.2.1.23
   H2O + galactan <=> galactan + D-galactopyranose  (intracellular)
   Genes: Oter_0992 or Oter_1355 or Oter_2209 or Oter_2925 or Oter_3378 or Oter_3614

22. melibiose galactohydrolase, EC 3.2.1.20, 3.2.1.22
   melibiose + H2O <=> D-glucopyranose + D-galactopyranose  (intracellular)
   Genes: Oter_2301 or Oter_3220

23. sucrose glucohydrolase, EC 3.2.1.10, 3.2.1.20, 3.2.1.26, 3.2.1.48
   sucrose + H2O <=> beta-D-fructofuranose + D-glucopyranose  (intracellular)
   Genes: Oter_0169 or Oter_3217

Genes: Oter_3746, MetaCyc_GHBR_3811_MONOMER, Oter_2895, Oter_0069, Oter_1565, Oter_2301, Oter_3220, Oter_1401, Oter_0169, Oter_3217, Oter_0992, Oter_1355, Oter_3378, Oter_3614, Oter_2971, Oter_3289, Oter_3975, MetaCyc_GHBR_3029_MONOMER, MetaCyc_GHBR_3350_MONOMER, Oter_0502, Oter_2209, Oter_2925, MetaCyc_GHBR_3686_MONOMER